SRR22360836_bin.2 (ParkinsonLab/Chicken_microbiome): 2,5-xylenol and 3,5-xylenol degradation
Organism: an organism or community that the file does not name
5 reactions and 3 genes.

- NAD + 2-phenylethanol <-> H+ + NADH + alpha-Tolualdehyde in the cytosol. Phenylethylalcohol:NAD+ oxidoreductase (EC 1.1.1.1), encoded by k141_114030_6146_8116 or k141_33621_3448_6027.
- NAD + Tyrosol <-> H+ + NADH + 4-Hydroxyphenylacetaldehyde in the cytosol. 4-Hydroxyphenylethanol:NAD+ oxidoreductase (EC 1.1.1.1), encoded by k141_114030_6146_8116 or k141_33621_3448_6027.
- H2O + NADP + p-Tolualdehyde <-> 2 H+ + NADPH + Toluate in the cytosol. p-Methylbenzaldehyde:NADP+ oxidoreductase (EC 1.2.1.28), encoded by k141_1997_1522_215.
- H2O + NADP + o-Tolualdehyde <-> 2 H+ + NADPH + o-Toluate in the cytosol. rxn03934 (EC 1.2.1.28), encoded by k141_1997_1522_215.
- H2O + NADP + m-Tolualdehyde <-> 2 H+ + NADPH + m-toluate in the cytosol. rxn03935 (EC 1.2.1.28), encoded by k141_1997_1522_215.